halo_metacycmodel_80 (Halo-GEM): L-tryptophan biosynthesis
Organism: an organism that the file does not name
6 reactions and 10 genes.

1. anthranilate synthase (ANTHRANSYN-RXN), EC 4.1.3.27
   chorismate + L-glutamine ⇌ anthranilate + L-glutamate + H+ + pyruvate  (system)
   Genes: g0266 or g0267 or g3201 or g3202

2. anthranilate phosphoribosyl transferase;anthranilate phosphoribosyltransferase (PRTRANS-RXN), EC 2.4.2.18
   N-(5-phosphoribosyl)-anthranilate + diphosphate ⇌ anthranilate + 5-phospho-alpha-D-ribose 1-diphosphate  (system)
   Genes: g3202

3. phosphoribosylanthranilate isomerase (PRAISOM-RXN), EC 5.3.1.24
   N-(5-phosphoribosyl)-anthranilate → 1-(o-carboxyphenylamino)-1'-deoxyribulose 5'-phosphate  (system)
   Genes: g3203 or g3635

4. indole-3-glycerol phosphate synthase (IGPSYN-RXN), EC 4.1.1.48
   1-(o-carboxyphenylamino)-1'-deoxyribulose 5'-phosphate + H+ → CO2 + (1S,2R)-1-C-(indol-3-yl)glycerol 3-phosphate + H2O  (system)
   Genes: g3203

5. Indole-3-glycerol phosphate lyase;;indoleglycerol phosphate aldolase;indole-3-glycerol phosphate lyase (RXN0-2381), EC 4.1.2.8
   (1S,2R)-1-C-(indol-3-yl)glycerol 3-phosphate ⇌ D-glyceraldehyde 3-phosphate + indole  (system)
   Genes: g0783 or g3637

6. tryptophan synthase;tryptophan synthase beta subunit dimer (RXN0-2382), EC 4.2.1.122
   indole + L-serine → L-tryptophan + H2O  (system)
   Genes: g0784 or g3636